Cardiolipin Biosynthesis CL(14:0/14:1(11Z)/16:1(9Z)/26:1(9Z)) (SMP0007534, PW008392)

Organism: Saccharomyces cerevisiae
Category: Metabolite Pathway / Metabolic

Reactions and transport
1. Hydrogen Ion + Glycerone phosphate + NADPH => NADP + Glycerol 3-phosphate
2. (2E)-Hexadecenoyl-CoA + Glycerol 3-phosphate => Coenzyme A + 1-palmitoylglycerol 3-phosphate; catalysed by Glycerol-3-phosphate O-acyltransferase (GPT2, SCT1)
3. Palmityl-CoA + 1-palmitoylglycerol 3-phosphate => Coenzyme A + PA(14:0/14:1(11Z)); catalysed by oleoyl-CoA: lysophosphatidate acyltransferase (LOA1, ALE1, TGL4, SLC1, TGL5)
4. Transport: PA(14:0/14:1(11Z)) [Mitochondrial Outer Membrane] => PA(14:0/14:1(11Z)) [Inner Membrane]; transporter: Ups1/Mdm35p heterodimer (UPS1, MDM35)
5. Transport: PA(14:0/14:1(11Z)) [Endoplasmic Reticulum] => PA(14:0/14:1(11Z)) [Mitochondrial Outer Membrane]; transporter: ERMES COMPLEX (MMM1, MDM12, MDM10, MDM34)
6. PA(14:0/14:1(11Z)) + Cytidine triphosphate + Hydrogen Ion => CDP-DG(14:0/14:1(11Z)) + Pyrophosphate; catalysed by Phosphatidate cytidylyltransferase (CDS1, TAM41); EC 2.7.7.41
7. CDP-DG(14:0/14:1(11Z)) + Glycerol 3-phosphate => Cytidine monophosphate + PGP(16:0/16:0) + Hydrogen Ion; catalysed by CDP-diacylglycerol--glycerol-3-phosphate 3-phosphatidyltransferase (PGS1); EC 2.7.8.5
8. Water + PGP(16:0/16:0) => PG(16:0/16:0) + Phosphate; catalysed by Phosphatidylglycerophosphatase GEP4, mitochondrial (GEP4); EC 3.1.3.27
9. PG(16:0/16:0) + CDP-DG(16:1(9Z)/26:1(9Z)) => Cytidine monophosphate + CL(14:0/14:1(11Z)/16:1(9Z)/26:1(9Z)) + Hydrogen Ion; catalysed by Cardiolipin synthase (CMP-forming) (CRD1); EC 2.7.8.41
10. CL(14:0/14:1(11Z)/16:1(9Z)/26:1(9Z)) => CL(14:0/14:1(11Z)/16:1(9Z)/26:1(9Z)) (the change is not specified)
11. CL(14:0/14:1(11Z)/16:1(9Z)/26:1(9Z)) => 1-MLCL(0:0/16:0/16:0/16:0); catalysed by lipase Cldp1 (CENPK1137D_3078)
12. 1-MLCL(0:0/16:0/16:0/16:0) => 2-MLCL(16:0/16:0/16:0/0:0)
13. 2-MLCL(16:0/16:0/16:0/0:0) => 2-MLCL(16:0/16:0/16:0/0:0) (the change is not specified)
14. 2-MLCL(16:0/16:0/16:0/0:0) => CL(14:0/14:1(11Z)/16:1(9Z)/26:1(9Z)); catalysed by transacylase Taz1p (CENPK1137D_1833)

Proteins
Glycerol-3-phosphate O-acyltransferase 2 (GPT2, P36148); Glycerol-3-phosphate O-acyltransferase 1 (SCT1, P32784); acyl-CoA:lyso-phospholipid acyltransferase (ALE1, Q08548); Probable 1-acyl-sn-glycerol-3-phosphate acyltransferase (SLC1, P33333); Lipase 4 (TGL4, P36165); Lysophosphatidic acid:oleoyl-CoA acyltransferase 1 (LOA1, Q06508); Lipase 5 (TGL5, Q12043); CDP-diacylglycerol--glycerol-3-phosphate 3-phosphatidyltransferase (PGS1, P25578); Phosphatidate cytidylyltransferase, mitochondrial (TAM41, P53230); Phosphatidylglycerophosphatase GEP4, mitochondrial (GEP4, P38812); Protein UPS1, mitochondrial (UPS1, Q05776); Mitochondrial distribution and morphology protein 34 (MDM34, P53083); Phosphatidate cytidylyltransferase (CDS1, P38221); Mitochondrial distribution and morphology protein 35 (MDM35, O60200); Maintenance of mitochondrial morphology protein 1 (MMM1, P41800); Mitochondrial distribution and morphology protein 10 (MDM10, P18409); Mitochondrial distribution and morphology protein 12 (MDM12, Q92328); Cardiolipin synthase (CMP-forming) (CRD1, Q07560); lipase Cldp1 (CENPK1137D_3078, N1P9W4); transacylase Taz1p (CENPK1137D_1833, N1NWI7)

Metabolites
(2E)-Hexadecenoyl-CoA; 1-MLCL(0:0/16:0/16:0/16:0); 1-palmitoylglycerol 3-phosphate; 2-MLCL(16:0/16:0/16:0/0:0); CDP-DG(14:0/14:1(11Z)); CDP-DG(16:1(9Z)/26:1(9Z)); CL(14:0/14:1(11Z)/16:1(9Z)/26:1(9Z)); Coenzyme A; Cytidine monophosphate; Cytidine triphosphate; Glycerol 3-phosphate; Glycerone phosphate; Hydrogen Ion; NADP; NADPH; PA(14:0/14:1(11Z)); PG(16:0/16:0); PGP(16:0/16:0); Palmityl-CoA; Phosphate; Pyrophosphate; Water

Summary
The biosynthesis of cardiolipin (CL) begins in the endoplasmic reticulum. Glycerone phosphate interacts with an NADPH resulting in the release of NADP and glycerol 3-phosphate. Glycerol 3-phosphate reacts with glycerol-3-phosphate O-acyltransferase resulting in the release of 1-acyl-sn-glycerol 3-phosphate (lysophosphatidic acid or LysoPA). The resulting compound reacts with an acyl-CoA via lysophosphatidate acyltransferase, resulting in the release of a phosphatidic acid (PA or 1,2-diacyl-sn-glycerol 3-phosphate). Phosphatidic acid is transported to the mitochondrial outer membrane. Once in, it gets transported into the mitochondrial inner membrane. The phosphatidic acid reacts with cytidine triphosphate through a phosphatidate cytidyltransferase resulting in the release of a CDP-diacylglycerol (CDP-DG). The resulting compound reacts with a glycerol 3-phosphate through a CDP-diacylglycerol-glycerol-3-phosphate 3-phosphatidyltransferase resulting in the release of cytidine monophosphate and phosphatidylglycerophosphate (PGP). PGP reacts with phosphatidylglycerophosphatase GEP4 resulting in the release of phosphatidylglycerol (PG). PG reacts with a CDP-DG through a cardiolipin synthase resulting in the release of CL and cytidine monophosphate. Cardiolipin remodelling begins with the removal of an acyl chain to form 1-monolysocardiolipin (1-MLCL) via the lipase Cld1p. This is followed by the enzyme Taz1p transferring an acyl chain from a phospholipid (e.g. phosphatidylcholine) to reform cardiolipin.

References
PMID 8196651, PMID 7961476, PMID 15210723, PMID 7476212, PMID 8789261, PMID 9169874, PMID 11544256, PMID 8196765, PMID 24374639, PMID 7608137, PMID 1332308, PMID 8972579, PMID 8203164